Anthocyanin biosynthesis in Limosilactobacillus fermentum
Subsystem of Lactobacillus fermentum 28-3-CHN (Tjmoutinho/Lactobacillus), a genome-scale metabolic model of Limosilactobacillus fermentum. It holds 6 reactions and 1 gene.
The model file names no subsystems; reactions are grouped by the subsystem or pathway that their identifiers have in BiGG, VMH, KEGG or MetaCyc, so a group may be only a fragment of its pathway.

1. hydroxycinnamoyl-CoA:anthocyanidin 3,5-diglucoside 5-O-glucoside-6'''-O-hydroxycinnamoyltransferase (rxn07670_c), EC 2.3.1.153
   4-Coumaroyl-CoA + Pelargonin <-> CoA + Pelargonidin 3-O-beta-D-glucoside 5-O-(6-coumaroyl-beta-D-glucoside)  (cytosol)
   Genes: 575599_._3_._peg_._1734

2. hydroxycinnamoyl-CoA:anthocyanidin 3,5-diglucoside 5-O-glucoside-6'''-O-hydroxycinnamoyltransferase (rxn07721_c), EC 2.3.1.153
   Caffeoyl-CoA + Cyanin <-> CoA + Cyanidin 3-glucoside 5-caffeoylglucoside  (cytosol)
   Genes: 575599_._3_._peg_._1734

3. hydroxycinnamoyl-CoA:anthocyanidin 3,5-diglucoside 5-O-glucoside-6'''-O-hydroxycinnamoyltransferase (rxn07734_c), EC 2.3.1.153
   Caffeoyl-CoA + Delphin <-> CoA + Delphinidin 3-glucoside 5-caffoyl-glucoside  (cytosol)
   Genes: 575599_._3_._peg_._1734

4. hydroxycinnamoyl-CoA:anthocyanidin 3,5-diglucoside 5-O-glucoside-6'''-O-hydroxycinnamoyltransferase (rxn07673_c), EC 2.3.1.153
   4-Coumaroyl-CoA + Delphin <-> CoA + Delphinidin 3-O-beta-D-glucoside 5-O-(6-coumaroyl-beta-D-glucoside)  (cytosol)
   Genes: 575599_._3_._peg_._1734

5. hydroxycinnamoyl-CoA:anthocyanidin 3,5-diglucoside 5-O-glucoside-6'''-O-hydroxycinnamoyltransferase (rxn07720_c), EC 2.3.1.153
   Caffeoyl-CoA + Pelargonin <-> CoA + Pelargonidin 3-glucoside 5-caffeoylglucoside  (cytosol)
   Genes: 575599_._3_._peg_._1734

6. hydroxycinnamoyl-CoA:anthocyanidin 3,5-diglucoside 5-O-glucoside-6'''-O-hydroxycinnamoyltransferase (rxn07672_c), EC 2.3.1.153
   4-Coumaroyl-CoA + Cyanin <-> CoA + Cyanidin 3-O-beta-D-glucoside 5-O-(6-coumaroyl-beta-D-glucoside)  (cytosol)
   Genes: 575599_._3_._peg_._1734